Model Exported from COBRA Toolbox (davinsaviro/21soilGEMs): Cysteine and methionine metabolism
Organism: an organism or community that the file does not name
51 reactions and 40 genes.

- Orthophosphate + Diphosphate + S-Adenosyl-L-methionine <-> H2O + ATP + L-Methionine in the cytoplasm. ATP:L-methionine S-adenosyltransferase, encoded by Cau_ji_chr_4228. Included by getKEGGModelForOrganism (using HMMs)
- H2O + L-Methionine <-> Ammonia + 2-Oxobutanoate + Methanethiol in the cytoplasm. L-methionine methanethiol-lyase (deaminating;2-oxobutanoate-forming), encoded by Cau_ji_chr_4473 or Cau_ji_chr_1643. Included by getKEGGModelForOrganism (using HMMs)
- H2O + 1-Aminocyclopropane-1-carboxylate <-> Ammonia + 2-Oxobutanoate in the cytoplasm. 1-aminocyclopropane-1-carboxylate aminohydrolase (isomerizing);, encoded by Cau_ji_chr_1690. Included by getKEGGModelForOrganism (using HMMs)
- H2O + O-Succinyl-L-homoserine <-> Ammonia + Succinate + 2-Oxobutanoate in the cytoplasm. O-Succinyl-L-homoserine succinate-lyase (deaminating; 2-oxobutanoate-forming), encoded by Cau_ji_chr_4473. Included by getKEGGModelForOrganism (using HMMs)
- Hydrogen sulfide + O-Succinyl-L-homoserine <-> Succinate + L-Homocysteine in the cytoplasm. O4-succinyl-L-homoserine:hydrogen sulfide S-(3-amino-3-carboxypropyl)transferase;, encoded by Cau_ji_chr_4473 or Cau_ji_chr_1643. Included by getKEGGModelForOrganism (using HMMs)
- L-Cysteine + O-Succinyl-L-homoserine <-> Succinate + L-Cystathionine in the cytoplasm. O-Succinyl-L-homoserine succinate-lyase (adding cysteine), encoded by Cau_ji_chr_4473. Included by getKEGGModelForOrganism (using HMMs)
- H2O + L-Cystathionine <-> Ammonia + L-Cysteine + 2-Oxobutanoate in the cytoplasm. L-cystathionine cysteine-lyase (deaminating; 2-oxobutanoate-forming), encoded by Cau_ji_chr_4473. Included by getKEGGModelForOrganism (using HMMs)
- H2O + L-Cysteine <-> Ammonia + Pyruvate + Hydrogen sulfide in the cytoplasm. L-cysteine hydrogen-sulfide-lyase (deaminating; pyruvate-forming), encoded by Cau_ji_chr_4473 or Cau_ji_chr_1996. Included by getKEGGModelForOrganism (using HMMs)
- H2O + L-Cystathionine <-> Ammonia + Pyruvate + L-Homocysteine in the cytoplasm. L-cystathionine L-homocysteine-lyase (deaminating; pyruvate-forming), encoded by Cau_ji_chr_4473 or Cau_ji_chr_1996. Included by getKEGGModelForOrganism (using HMMs)
- H2O + D-Cysteine <-> Ammonia + Pyruvate + Hydrogen sulfide in the cytoplasm. D-cysteine sulfide-lyase (deaminating; pyruvate-forming), encoded by Cau_ji_chr_1690. Included by getKEGGModelForOrganism (using HMMs)
- H2O + L-Cystine <-> Ammonia + Pyruvate + Thiocysteine in the cytoplasm. L-cystine thiocysteine-lyase (deaminating; pyruvate-forming), encoded by Cau_ji_chr_4473 or Cau_ji_chr_1996. Included by getKEGGModelForOrganism (using HMMs)
- Thioredoxin + Mercaptopyruvate <-> Pyruvate + Hydrogen sulfide + Thioredoxin disulfide in the cytoplasm. 3-mercaptopyruvate:sulfide sulfurtransferase, encoded by Cau_ji_chr_1997. Included by getKEGGModelForOrganism (using HMMs)
- (2R)-3-Sulfolactate <-> Pyruvate + HSO3- in the cytoplasm. 3-sulfolactate bisulfite-lyase, encoded by Cau_ji_chr_2798. Included by getKEGGModelForOrganism (using HMMs)
- H2O + L-Cysteate <-> Ammonia + Pyruvate + HSO3- in the cytoplasm. L-cysteate bisulfite-lyase (deaminating), encoded by Cau_ji_chr_1690. Included by getKEGGModelForOrganism (using HMMs)
- L-Alanine + 2-Oxobutanoate <-> Pyruvate + (S)-2-Aminobutanoate in the cytoplasm. L-alanine:2-oxobutanoate aminotransferase, encoded by Cau_ji_chr_1636 or Cau_ji_chr_0843 or Cau_ji_chr_0854 or Cau_ji_pla_0424. Included by getKEGGModelForOrganism (using HMMs)
- 2-Oxoglutarate + (S)-2-Aminobutanoate <-> L-Glutamate + 2-Oxobutanoate in the cytoplasm. 2-aminobutanoate:2-oxoglutarate aminotransferase, encoded by Cau_ji_chr_0477. Included by getKEGGModelForOrganism (using HMMs)
- 2-Oxoglutarate + L-Cysteate <-> L-Glutamate + 3-Sulfopyruvate in the cytoplasm. L-cysteate:2-oxoglutarate aminotransferase, encoded by Cau_ji_chr_3032. Included by getKEGGModelForOrganism (using HMMs)
- 2-Oxoglutarate + 3-Sulfino-L-alanine <-> L-Glutamate + 3-Sulfinylpyruvate in the cytoplasm. 3-sulfino-L-alanine:2-oxoglutarate aminotransferase, encoded by Cau_ji_chr_3032. Included by getKEGGModelForOrganism (using HMMs)
- 2-Oxoglutarate + O-Phospho-L-serine <-> L-Glutamate + 3-Phosphonooxypyruvate in the cytoplasm. 3-Phosphoserine:2-oxoglutarate aminotransferase, encoded by Cau_ji_chr_3708. Included by getKEGGModelForOrganism (using HMMs)
- ATP + L-Glutamate + (S)-2-Aminobutanoate <-> ADP + Orthophosphate + gamma-L-Glutamyl-L-2-aminobutyrate in the cytoplasm. L-glutamate:2-aminobutanoate gamma-ligase (ADP-forming), encoded by Cau_ji_chr_4036. Included by getKEGGModelForOrganism (using HMMs)
- ATP + Glycine + gamma-L-Glutamyl-L-2-aminobutyrate <-> ADP + Orthophosphate + Ophthalmate in the cytoplasm. gamma-L-glutamyl-L-2-aminobutyrate:glycine ligase (ADP-forming), encoded by Cau_ji_chr_0253. Included by getKEGGModelForOrganism (using HMMs)
- NAD+ + 3-Phospho-D-glycerate <-> NADH + H+ + 3-Phosphonooxypyruvate in the cytoplasm. 3-Phospho-D-glycerate:NAD+ 2-oxidoreductase, encoded by Cau_ji_chr_3707. Included by getKEGGModelForOrganism (using HMMs)
- NAD+ + (S)-3-Sulfolactate <-> NADH + H+ + 3-Sulfopyruvate in the cytoplasm. (R)-2-hydroxyacid:NAD+ oxidoreductase, encoded by Cau_ji_chr_3707. Included by getKEGGModelForOrganism (using HMMs)
- NAD+ + (2R)-3-Sulfolactate <-> NADH + H+ + 3-Sulfopyruvate in the cytoplasm. (2R)-3-sulfolactate:NAD+ oxidoreductase, encoded by Cau_ji_chr_4563. Included by getKEGGModelForOrganism (using HMMs)
- Hydrogen sulfide + O-Acetyl-L-serine <-> Acetate + L-Cysteine in the cytoplasm. O3-acetyl-L-serine:hydrogen-sulfide 2-amino-2-carboxyethyltransferase;, encoded by Cau_ji_chr_1999 or Cau_ji_chr_0052 or Cau_ji_pla_0247 or Cau_ji_pla_0287 or Cau_ji_chr_4473 or Cau_ji_chr_1643. Included by getKEGGModelForOrganism (using HMMs)
- Hydrogen sulfide + O-Acetyl-L-homoserine <-> Acetate + L-Homocysteine in the cytoplasm. O-acetyl-L-homoserine:hydrogen sulfide S-(3-amino-3-carboxypropyl)transferase;, encoded by Cau_ji_chr_4473 or Cau_ji_chr_1643. Included by getKEGGModelForOrganism (using HMMs)
- H+ + Thiosulfate + Thioredoxin + O-Acetyl-L-homoserine <-> Acetate + Sulfite + L-Homocysteine + Thioredoxin disulfide in the cytoplasm. O-acetyl-L-homoserine acetate-lyase (L-homocysteine forming), encoded by Cau_ji_chr_4473 or Cau_ji_chr_1643. Included by getKEGGModelForOrganism (using HMMs)
- Thiosulfate + O-Acetyl-L-serine <-> Acetate + S-Sulfo-L-cysteine in the cytoplasm. O-acetyl-L-serine:thiosulfate 2-amino-2-carboxyethyltransferase, encoded by Cau_ji_chr_4474 or Cau_ji_chr_1999 or Cau_ji_chr_0052 or Cau_ji_pla_0247 or Cau_ji_pla_0287. Included by getKEGGModelForOrganism (using HMMs)
- L-Cysteine + O-Acetyl-L-homoserine <-> Acetate + L-Cystathionine in the cytoplasm. O-Acetyl-L-homoserine succinate-lyase (adding cysteine), encoded by Cau_ji_chr_4473. Included by getKEGGModelForOrganism (using HMMs)
- L-Homocysteine + O-Acetyl-L-serine <-> Acetate + L-Cystathionine in the cytoplasm. O3-acetyl-L-serine:L-homocysteine S-(2-amino-2-carboxyethyl)transferase, encoded by Cau_ji_chr_4474 or Cau_ji_chr_0052 or Cau_ji_pla_0247 or Cau_ji_pla_0287. Included by getKEGGModelForOrganism (using HMMs)
- L-Serine + L-Homocysteine <-> H2O + L-Cystathionine in the cytoplasm. L-serine hydro-lyase (adding homocysteine; L-cystathionine-forming), encoded by Cau_ji_chr_4474. Included by getKEGGModelForOrganism (using HMMs)
- Thiosulfate + O-Phospho-L-serine <-> Orthophosphate + S-Sulfo-L-cysteine in the cytoplasm. thiosulfate:3-phospho-L-serine thiosulfotransferase, encoded by Cau_ji_chr_0052 or Cau_ji_pla_0247 or Cau_ji_pla_0287. Included by getKEGGModelForOrganism (using HMMs)
- H2O + S-Adenosyl-L-homocysteine <-> L-Homocysteine + Adenosine in the cytoplasm. S-Adenosyl-L-homocysteine hydrolase, encoded by Cau_ji_chr_0147. Included by getKEGGModelForOrganism (using HMMs)
- L-Homocysteine + 5-Methyltetrahydrofolate <-> L-Methionine + Tetrahydrofolate in the cytoplasm. 5-methyltetrahydrofolate:L-homocysteine S-methyltransferase, encoded by Cau_ji_chr_1419 or Cau_ji_chr_1416. Included by getKEGGModelForOrganism (using HMMs)
- L-Homocysteine + 5-Methyltetrahydropteroyltri-L-glutamate <-> L-Methionine + Tetrahydropteroyltri-L-glutamate in the cytoplasm. 5-Methyltetrahydropteroyltri-L-glutamate:L-homocysteine S-methyltransferase, encoded by Cau_ji_chr_1446. Included by getKEGGModelForOrganism (using HMMs)
- L-Glutamine + 4-Methylthio-2-oxobutanoic acid <-> L-Methionine + 2-Oxoglutaramate in the cytoplasm. L-glutamine:4-(methylsulfanyl)-2-oxobutanoate aminotransferase, encoded by Cau_ji_chr_1862 or Cau_ji_chr_3607. Included by getKEGGModelForOrganism (using HMMs)
- 2-Oxoglutarate + L-Cysteine <-> Glutamate + Mercaptopyruvate in the cytoplasm. L-cysteine:2-oxoglutarate aminotransferase, encoded by Cau_ji_chr_3032. Included by getKEGGModelForOrganism (using HMMs)
- NAD+ + 3-Mercaptolactate <-> NADH + H+ + Mercaptopyruvate in the cytoplasm. 3-Mercaptolactate:NAD+ oxidoreductase, encoded by Cau_ji_chr_4563. Included by getKEGGModelForOrganism (using HMMs)
- Hydrogen sulfide + O-Phospho-L-serine <-> Orthophosphate + L-Cysteine in the cytoplasm. O-phospho-L-serine:hydrogen-sulfide 2-amino-2-carboxyethyltransferase, encoded by Cau_ji_chr_1999 or Cau_ji_chr_0052 or Cau_ji_pla_0247 or Cau_ji_pla_0287. Included by getKEGGModelForOrganism (using HMMs)
- ATP + L-Aspartate <-> ADP + 4-Phospho-L-aspartate in the cytoplasm. ATP:L-aspartate 4-phosphotransferase, encoded by Cau_ji_chr_3512 or Cau_ji_chr_1567. Included by getKEGGModelForOrganism (using HMMs)
- NADP+ + Orthophosphate + L-Aspartate 4-semialdehyde <-> NADPH + H+ + 4-Phospho-L-aspartate in the cytoplasm. L-Aspartate-4-semialdehyde:NADP+ oxidoreductase (phosphorylating), encoded by Cau_ji_chr_0154. Included by getKEGGModelForOrganism (using HMMs)
- Acetyl-CoA + L-Serine <-> CoA + O-Acetyl-L-serine in the cytoplasm. acetyl-CoA:L-serine O-acetyltransferase, encoded by Cau_ji_chr_0971. Included by getKEGGModelForOrganism (using HMMs)
- H2O + 5'-Methylthioadenosine <-> Adenine + 5-Methylthio-D-ribose in the cytoplasm. methylthioadenosine methylthioribohydrolase, encoded by Cau_ji_chr_0191. Included by getKEGGModelForOrganism (using HMMs)
- H2O + S-Adenosyl-L-homocysteine <-> Adenine + S-Ribosyl-L-homocysteine in the cytoplasm. S-Adenosyl-L-homocysteine homocysteinylribohydrolase, encoded by Cau_ji_chr_0191. Included by getKEGGModelForOrganism (using HMMs)
- NAD+ + L-Homoserine <-> NADH + H+ + L-Aspartate 4-semialdehyde in the cytoplasm. L-Homoserine:NAD+ oxidoreductase, encoded by Cau_ji_chr_1863 or Cau_ji_chr_3512. Included by getKEGGModelForOrganism (using HMMs)
- NADP+ + L-Homoserine <-> NADPH + H+ + L-Aspartate 4-semialdehyde in the cytoplasm. L-homoserine:NADP+ oxidoreductase, encoded by Cau_ji_chr_1863 or Cau_ji_chr_3512. Included by getKEGGModelForOrganism (using HMMs)
- Acetyl-CoA + L-Homoserine <-> CoA + O-Acetyl-L-homoserine in the cytoplasm. Acetyl-CoA:L-homoserine O-acetyltransferase, encoded by Cau_ji_chr_4025. Included by getKEGGModelForOrganism (using HMMs)
- Succinyl-CoA + L-Homoserine <-> CoA + O-Succinyl-L-homoserine in the cytoplasm. Succinyl-CoA:L-homoserine O-succinyltransferase, encoded by Cau_ji_chr_4025. Included by getKEGGModelForOrganism (using HMMs)
- Thioredoxin + L-Methionine S-oxide -> H2O + L-Methionine + Thioredoxin disulfide in the cytoplasm. L-methionine:oxidized-thioredoxin S-oxidoreductase, encoded by Cau_ji_chr_3187. Included by getKEGGModelForOrganism (using HMMs)
- S-Adenosyl-L-methionine + DNA cytosine <-> S-Adenosyl-L-homocysteine + DNA 5-methylcytosine in the cytoplasm. S-adenosyl-L-methionine:DNA (cytosine-5-)-methyltransferase, encoded by Cau_ji_pla_0482 or Cau_ji_chr_0053. Included by getKEGGModelForOrganism (using HMMs)
- H2O + 5'-Methylthioadenosine <-> Ammonia + 5'-S-Methyl-5'-thioinosine in the cytoplasm. S-methyl-5'-thioadenosine amidohydrolase, encoded by Cau_ji_chr_1023. Included by getKEGGModelForOrganism (using HMMs)